Glycine, serine and threonine metabolism in Chlamydia pecorum E58
Subsystem of KBase model GCF_000204135.1, a genome-scale metabolic model of Chlamydia pecorum E58. It holds 8 reactions and 6 genes.
The model file names no subsystems; reactions are grouped by the subsystem or pathway that their identifiers have in BiGG, VMH, KEGG or MetaCyc, so a group may be only a fragment of its pathway.

1. ATP:L-aspartate 4-phosphotransferase, EC 2.7.2.4
   ATP + L-Aspartate <-> ADP + 4-Phospho-L-aspartate  (cytosol)
   Genes: G5S_RS04785

2. L-Aspartate-4-semialdehyde:NADP+ oxidoreductase (phosphorylating), EC 1.2.1.11
   NADPH + H+ + 4-Phospho-L-aspartate -> NADP + Phosphate + L-Aspartate4-semialdehyde  (cytosol)
   Genes: G5S_RS04790

3. L-Homoserine:NAD+ oxidoreductase, EC 1.1.1.3
   NADH + H+ + L-Aspartate4-semialdehyde -> NAD + L-Homoserine  (cytosol)

4. 5,10-Methylenetetrahydrofolate:glycine hydroxymethyltransferase, EC 2.1.2.1
   H2O + Glycine + 5-10-Methylenetetrahydrofolate <-> L-Serine + Tetrahydrofolate  (cytosol)
   Genes: G5S_RS02485

5. L-serine hydro-lyase [adding 1-C-(indol-3-yl)glycerol 3-phosphate; L-tryptophan and glyceraldehyde-3-phosphate-forming], EC 4.2.1.20
   L-Serine + Indoleglycerol phosphate -> H2O + L-Tryptophan + Glyceraldehyde3-phosphate  (cytosol)
   Genes: G5S_RS04735 and G5S_RS04730

6. glycine:oxygen oxidoreductase (deaminating), EC 1.4.3.19, 1.4.3.2, 1.4.3.3
   H2O + O2 + Glycine -> NH3 + H2O2 + Glyoxalate  (cytosol)
   Genes: G5S_RS04875

7. L-serine ammonia-lyase, EC 4.2.1.13, 4.3.1.17, 4.3.1.19
   NH3 + Pyruvate -> L-Serine  (cytosol)

8. L-threonine ammonia-lyase (2-oxobutanoate-forming), EC 4.3.1.19
   L-Threonine -> NH3 + 2-Oxobutyrate  (cytosol)

Genes: G5S_RS04785, G5S_RS02485, G5S_RS04875, G5S_RS04790, G5S_RS04735, G5S_RS04730